# Valine, leucine and isoleucine degradation - Citrobacter sp. LUTT5
KEGG pathway citr00280
Organism: Citrobacter sp. LUTT5 (Prokaryotes > Bacteria > Enterobacteria > Citrobacter)
The steps and any description are KEGG's general ones. This genome's genes are matched to them by orthology.
Only part of this genome's gene assignments is listed here.
Class: Metabolism > Amino acid metabolism

Reactions:
- Enzyme N6-(dihydrolipoyl)lysine => Enzyme N6-(lipoyl)lysine. Enzyme N6-(dihydrolipoyl)lysine + NAD+ <=> Enzyme N6-(lipoyl)lysine + NADH + H+ (R07618, EC 1.8.1.4). Catalysed by dihydrolipoyl dehydrogenase: lpdA (GUC46_19700).
- (R)-Methylmalonyl-CoA <=> Succinyl-CoA (R00833, EC 5.4.99.2). Catalysed by methylmalonyl-CoA mutase: scpA (GUC46_04080).
- 2-Methylbut-2-enoyl-CoA => (2S,3S)-3-Hydroxy-2-methylbutanoyl-CoA. (2S,3S)-3-Hydroxy-2-methylbutanoyl-CoA <=> 2-Methylbut-2-enoyl-CoA + H2O (R04204, EC 4.2.1.17). Catalysed by enoyl-CoA hydratase: GUC46_14425; 3-hydroxyacyl-CoA dehydrogenase / enoyl-CoA hydratase / 3-hydroxybutyryl-CoA epimerase: fadJ (GUC46_07350); 3-hydroxyacyl-CoA dehydrogenase / enoyl-CoA hydratase / 3-hydroxybutyryl-CoA epimerase / enoyl-CoA isomerase: fadB (GUC46_23265).
- (2S,3S)-3-Hydroxy-2-methylbutanoyl-CoA <=> 2-Methylacetoacetyl-CoA. (2S,3S)-3-Hydroxy-2-methylbutanoyl-CoA + NAD+ <=> 2-Methylacetoacetyl-CoA + NADH + H+ (R04203, EC 1.1.1.35). Catalysed by 3-hydroxyacyl-CoA dehydrogenase / enoyl-CoA hydratase / 3-hydroxybutyryl-CoA epimerase: fadJ; 3-hydroxyacyl-CoA dehydrogenase / enoyl-CoA hydratase / 3-hydroxybutyryl-CoA epimerase / enoyl-CoA isomerase: fadB.
- 2-Methylacetoacetyl-CoA => Propanoyl-CoA + Acetyl-CoA. Propanoyl-CoA + Acetyl-CoA <=> CoA + 2-Methylacetoacetyl-CoA (R00927, EC 2.3.1.16). Catalysed by acetyl-CoA acyltransferase: fadI (GUC46_07345), fadA (GUC46_23270).
- Acetyl-CoA <=> Acetoacetyl-CoA. 2 Acetyl-CoA <=> CoA + Acetoacetyl-CoA (R00238, EC 2.3.1.16, 2.3.1.9). Catalysed by acetyl-CoA C-acetyltransferase: GUC46_04430; acetyl-CoA acyltransferase: fadI, fadA.
- 2-Methylprop-2-enoyl-CoA => (S)-3-Hydroxyisobutyryl-CoA. 2-Methylprop-2-enoyl-CoA + H2O <=> (S)-3-Hydroxyisobutyryl-CoA (R04224, EC 4.2.1.17). Catalysed by enoyl-CoA hydratase: GUC46_14425; 3-hydroxyacyl-CoA dehydrogenase / enoyl-CoA hydratase / 3-hydroxybutyryl-CoA epimerase: fadJ; 3-hydroxyacyl-CoA dehydrogenase / enoyl-CoA hydratase / 3-hydroxybutyryl-CoA epimerase / enoyl-CoA isomerase: fadB.
- 3-Methylcrotonyl-CoA <=> 3-Hydroxyisovaleryl-CoA. 3-Hydroxyisovaleryl-CoA <=> 3-Methylcrotonyl-CoA + H2O (R04137, EC 4.2.1.17). Catalysed by enoyl-CoA hydratase: GUC46_14425; 3-hydroxyacyl-CoA dehydrogenase / enoyl-CoA hydratase / 3-hydroxybutyryl-CoA epimerase: fadJ; 3-hydroxyacyl-CoA dehydrogenase / enoyl-CoA hydratase / 3-hydroxybutyryl-CoA epimerase / enoyl-CoA isomerase: fadB.
- Acetoacetate <=> Acetoacetyl-CoA. Succinyl-CoA + Acetoacetate <=> Succinate + Acetoacetyl-CoA (R00410, EC 2.8.3.5). Catalysed by 3-oxoacid CoA-transferase subunit B: GUC46_11875.
- 2-Methyl-3-oxopropanoate => Propanoyl-CoA. 2-Methyl-3-oxopropanoate + CoA + NAD+ <=> Propanoyl-CoA + CO2 + NADH + H+ (R00922, EC 1.2.1.27). Catalysed by malonate-semialdehyde dehydrogenase (acetylating) / methylmalonate-semialdehyde dehydrogenase: mmsA (GUC46_05605).
- L-3-Aminoisobutanoate <=> (S)-Methylmalonate semialdehyde. L-3-Aminoisobutanoate + 2-Oxoglutarate <=> (S)-Methylmalonate semialdehyde + L-Glutamate (R04188, EC 2.6.1.22). Catalysed by 4-aminobutyrate aminotransferase / (S)-3-amino-2-methylpropionate transaminase / 5-aminovalerate transaminase: gabT (GUC46_05370).
